One subsystem of metaCycRxns (SysBioChalmers/RAVEN), a genome-scale metabolic model of an organism or community that the file does not name: 4 reactions.

- 5alpha-Cholesta-7,24-dien-3beta-ol <=> Zymosterol. delta8,24-Cholestadien-3beta-ol delta7-delta8-isomerase (EC 5.3.3.5), no gene assigned.
- 5alpha-Cholesta-7,24-dien-3beta-ol + 2 FERROCYTOCHROME-B5 + O2 + 2 H+ => 7-Dehydrodesmosterol + 2 Cytochromes-B-Oxidized + 2 H2O. RXN-11887 (EC 1.14.19.20), no gene assigned.
- 7-Dehydrodesmosterol + NADPH + H+ => Desmosterol + NADP. RXN66-27 (EC 1.3.1.21), no gene assigned.
- Desmosterol + NADPH + H+ => Cholesterol + NADP. rxn01063 (EC 1.3.1.72), no gene assigned.

Subsystem: cholesterol biosynthesis III (via desmosterol)